One subsystem of Gut microbiome atlas model msp_0150c, a genome-scale metabolic model of [Clostridium] methylpentosum (metagenomic species pangenome msp_0150c): 3 reactions.
The model file names no subsystems; reactions are grouped by the subsystem or pathway that their identifiers have in BiGG, VMH, KEGG or MetaCyc, so a group may be only a fragment of its pathway.

reaction | equation | compartment | EC | gene rule | PMID
L-Alanine racemase | L-Alanine <-> D-Alanine | cytosol | 5.1.1.1 | - | -
D-AlanineD-Alanine ligase (ADP-forming) | ATP + 2 D-Alanine -> ADP + Phosphate + H+ + Ala-Ala | cytosol | 6.3.2.4 | - | -
D-Alanine:poly(ribitol phosphate) ligase (AMP-forming) | ATP + D-Alanine + (Ribitol phosphate)n <-> PPi + AMP + O-D-Alanyl-poly(ribitol phosphate) | cytosol | 6.1.1.13 | - | -

Subsystem: D-Alanine metabolism